One subsystem of SRR9220006.asm1 (Gibbons-Lab/2021_microbiome_course_data), a genome-scale metabolic model of an organism or community that the file does not name: 197 reactions and 107 genes (part 2 of 2).
The model file names no subsystems; reactions are grouped by the subsystem or pathway that their identifiers have in BiGG, VMH, KEGG or MetaCyc, so a group may be only a fragment of its pathway.

reaction | equation | compartment | EC | gene rule | PMID
Ornithine transport via ABC system (periplasm) | ATP [cytosol] + H2O [cytosol] + Ornithine [periplasm] -> ADP [cytosol] + H+ [cytosol] + Ornithine [cytosol] + Phosphate [cytosol] | several | 3.6.3.21 | k141_27_130 or k141_27_175 or (k141_2_5 and k141_2_6) or (k141_10_61 and k141_27_130 and k141_2_6) or (k141_27_130 and k141_2_4 and k141_2_6) or (k141_10_61 and k141_27_126 and k141_27_130 and k141_27_33) | -
Phosphatidate transport via ABC system (n-C12:0, periplasm) | ATP [cytosol] + H2O [cytosol] + 1,2-didodecanoyl-sn-glycerol 3-phosphate [cytosol] -> ADP [cytosol] + H+ [cytosol] + 1,2-didodecanoyl-sn-glycerol 3-phosphate [periplasm] + Phosphate [cytosol] | several | - | k141_1_13 or k141_1_14 | -
Phosphatidate transport via ABC system (n-C14:0, periplasm) | ATP [cytosol] + H2O [cytosol] + 1,2-ditetradecanoyl-sn-glycerol 3-phosphate [cytosol] -> ADP [cytosol] + H+ [cytosol] + 1,2-ditetradecanoyl-sn-glycerol 3-phosphate [periplasm] + Phosphate [cytosol] | several | - | k141_1_13 or k141_1_14 | -
Phosphatidate transport via ABC system (n-C14:1, periplasm) | ATP [cytosol] + H2O [cytosol] + 1,2-ditetradec-7-enoyl-sn-glycerol 3-phosphate [cytosol] -> ADP [cytosol] + H+ [cytosol] + 1,2-ditetradec-7-enoyl-sn-glycerol 3-phosphate [periplasm] + Phosphate [cytosol] | several | - | k141_1_13 or k141_1_14 | -
Phosphatidate transport via ABC system (n-C16:0, periplasm) | ATP [cytosol] + H2O [cytosol] + 1,2-dihexadecanoyl-sn-glycerol 3-phosphate [cytosol] -> ADP [cytosol] + H+ [cytosol] + 1,2-dihexadecanoyl-sn-glycerol 3-phosphate [periplasm] + Phosphate [cytosol] | several | - | k141_1_13 or k141_1_14 | -
Phosphatidate transport via ABC system (n-C16:1, periplasm) | ATP [cytosol] + H2O [cytosol] + 1,2-dihexadec-9-enoyl-sn-glycerol 3-phosphate [cytosol] -> ADP [cytosol] + H+ [cytosol] + 1,2-dihexadec-9-enoyl-sn-glycerol 3-phosphate [periplasm] + Phosphate [cytosol] | several | - | k141_1_13 or k141_1_14 | -
Phosphatidate transport via ABC system (n-C18:0, periplasm) | ATP [cytosol] + H2O [cytosol] + 1,2-dioctadecanoyl-sn-glycerol 3-phosphate [cytosol] -> ADP [cytosol] + H+ [cytosol] + 1,2-dioctadecanoyl-sn-glycerol 3-phosphate [periplasm] + Phosphate [cytosol] | several | - | k141_1_13 or k141_1_14 | -
Phosphatidate transport via ABC system (n-C18:1, periplasm) | ATP [cytosol] + H2O [cytosol] + 1,2-dioctadec-11-enoyl-sn-glycerol 3-phosphate [cytosol] -> ADP [cytosol] + H+ [cytosol] + 1,2-dioctadec-11-enoyl-sn-glycerol 3-phosphate [periplasm] + Phosphate [cytosol] | several | - | k141_1_13 or k141_1_14 | -
Phosphatidylethanolamine transport via ABC system (n-C12:0, periplasm) | ATP [cytosol] + H2O [cytosol] + Phosphatidylethanolamine (didodecanoyl, n-C12:0) [cytosol] -> ADP [cytosol] + H+ [cytosol] + Phosphatidylethanolamine (didodecanoyl, n-C12:0) [periplasm] + Phosphate [cytosol] | several | - | k141_1_13 or k141_1_14 | -
Phosphatidylethanolamine transport via ABC system (n-C14:0, periplasm) | ATP [cytosol] + H2O [cytosol] + Phosphatidylethanolamine (ditetradecanoyl, n-C14:0) [cytosol] -> ADP [cytosol] + H+ [cytosol] + Phosphatidylethanolamine (ditetradecanoyl, n-C14:0) [periplasm] + Phosphate [cytosol] | several | - | k141_1_13 or k141_1_14 | -
Phosphatidylethanolamine transport via ABC system (n-C14:1, periplasm) | ATP [cytosol] + H2O [cytosol] + Phosphatidylethanolamine (ditetradec-7-enoyl, n-C14:1) [cytosol] -> ADP [cytosol] + H+ [cytosol] + Phosphatidylethanolamine (ditetradec-7-enoyl, n-C14:1) [periplasm] + Phosphate [cytosol] | several | - | k141_1_13 or k141_1_14 | -
Phosphatidylethanolamine transport via ABC system (n-C16:0, periplasm) | ATP [cytosol] + H2O [cytosol] + Phosphatidylethanolamine (dihexadecanoyl, n-C16:0) [cytosol] -> ADP [cytosol] + H+ [cytosol] + Phosphatidylethanolamine (dihexadecanoyl, n-C16:0) [periplasm] + Phosphate [cytosol] | several | - | k141_1_13 or k141_1_14 | -
Phosphatidylethanolamine transport via ABC system (n-C16:1, periplasm) | ATP [cytosol] + H2O [cytosol] + Phosphatidylethanolamine (dihexadec-9enoyl, n-C16:1) [cytosol] -> ADP [cytosol] + H+ [cytosol] + Phosphatidylethanolamine (dihexadec-9enoyl, n-C16:1) [periplasm] + Phosphate [cytosol] | several | - | k141_1_13 or k141_1_14 | -
Phosphatidylethanolamine transport via ABC system (n-C18:0, periplasm) | ATP [cytosol] + H2O [cytosol] + Phosphatidylethanolamine (dioctadecanoyl, n-C18:0) [cytosol] -> ADP [cytosol] + H+ [cytosol] + Phosphatidylethanolamine (dioctadecanoyl, n-C18:0) [periplasm] + Phosphate [cytosol] | several | - | k141_1_13 or k141_1_14 | -
Phosphatidylethanolamine transport via ABC system (n-C18:1, periplasm) | ATP [cytosol] + H2O [cytosol] + Phosphatidylethanolamine (dioctadec-11-enoyl, n-C18:1) [cytosol] -> ADP [cytosol] + H+ [cytosol] + Phosphatidylethanolamine (dioctadec-11-enoyl, n-C18:1) [periplasm] + Phosphate [cytosol] | several | - | k141_1_13 or k141_1_14 | -
Phosphatidylglycerol transport via ABC system (n-C12:0, periplasm) | ATP [cytosol] + H2O [cytosol] + Phosphatidylglycerol (didodecanoyl, n-C12:0) [cytosol] -> ADP [cytosol] + H+ [cytosol] + Phosphatidylglycerol (didodecanoyl, n-C12:0) [periplasm] + Phosphate [cytosol] | several | - | k141_1_13 or k141_1_14 | -
Phosphatidylglycerol transport via ABC system (n-C14:0, periplasm) | ATP [cytosol] + H2O [cytosol] + Phosphatidylglycerol (ditetradecanoyl, n-C14:0) [cytosol] -> ADP [cytosol] + H+ [cytosol] + Phosphatidylglycerol (ditetradecanoyl, n-C14:0) [periplasm] + Phosphate [cytosol] | several | - | k141_1_13 or k141_1_14 | -
Phosphatidylglycerol transport via ABC system (n-C14:1, periplasm) | ATP [cytosol] + H2O [cytosol] + Phosphatidylglycerol (ditetradec-7-enoyl, n-C14:1) [cytosol] -> ADP [cytosol] + H+ [cytosol] + Phosphatidylglycerol (ditetradec-7-enoyl, n-C14:1) [periplasm] + Phosphate [cytosol] | several | - | k141_1_13 or k141_1_14 | -
Phosphatidylglycerol transport via ABC system (n-C16:0, periplasm) | ATP [cytosol] + H2O [cytosol] + Phosphatidylglycerol (dihexadecanoyl, n-C16:0) [cytosol] -> ADP [cytosol] + H+ [cytosol] + Phosphatidylglycerol (dihexadecanoyl, n-C16:0) [periplasm] + Phosphate [cytosol] | several | - | k141_1_13 or k141_1_14 | -
Phosphatidylglycerol transport via ABC system (n-C16:1, periplasm) | ATP [cytosol] + H2O [cytosol] + Phosphatidylglycerol (dihexadec-9-enoyl, n-C16:1) [cytosol] -> ADP [cytosol] + H+ [cytosol] + Phosphatidylglycerol (dihexadec-9-enoyl, n-C16:1) [periplasm] + Phosphate [cytosol] | several | - | k141_1_13 or k141_1_14 | -
Phosphatidylglycerol transport via ABC system (n-C18:0, periplasm) | ATP [cytosol] + H2O [cytosol] + Phosphatidylglycerol (dioctadecanoyl, n-C18:0) [cytosol] -> ADP [cytosol] + H+ [cytosol] + Phosphatidylglycerol (dioctadecanoyl, n-C18:0) [periplasm] + Phosphate [cytosol] | several | - | k141_1_13 or k141_1_14 | -
Phosphatidylglycerol transport via ABC system (n-C18:1, periplasm) | ATP [cytosol] + H2O [cytosol] + Phosphatidylglycerol (dioctadec-11-enoyl, n-C18:1) [cytosol] -> ADP [cytosol] + H+ [cytosol] + Phosphatidylglycerol (dioctadec-11-enoyl, n-C18:1) [periplasm] + Phosphate [cytosol] | several | - | k141_1_13 or k141_1_14 | -
Phosphatidylglycerophosphate transport via ABC system (n-C12:0, periplasm) | ATP [cytosol] + H2O [cytosol] + Phosphatidylglycerophosphate (didodecanoyl, n-C12:0) [cytosol] -> ADP [cytosol] + H+ [cytosol] + Phosphatidylglycerophosphate (didodecanoyl, n-C12:0) [periplasm] + Phosphate [cytosol] | several | - | k141_1_13 or k141_1_14 | -
Phosphatidylglycerophosphate transport via ABC system (n-C14:0, periplasm) | ATP [cytosol] + H2O [cytosol] + Phosphatidylglycerophosphate (ditetradecanoyl, n-C14:0) [cytosol] -> ADP [cytosol] + H+ [cytosol] + Phosphatidylglycerophosphate (ditetradecanoyl, n-C14:0) [periplasm] + Phosphate [cytosol] | several | - | k141_1_13 or k141_1_14 | -
Phosphatidylglycerophosphate transport via ABC system (n-C14:1, periplasm) | ATP [cytosol] + H2O [cytosol] + Phosphatidylglycerophosphate (ditetradec-7-enoyl, n-C14:1) [cytosol] -> ADP [cytosol] + H+ [cytosol] + Phosphatidylglycerophosphate (ditetradec-7-enoyl, n-C14:1) [periplasm] + Phosphate [cytosol] | several | - | k141_1_13 or k141_1_14 | -
Phosphatidylglycerophosphate transport via ABC system (n-C16:0, periplasm) | ATP [cytosol] + H2O [cytosol] + Phosphatidylglycerophosphate (dihexadecanoyl, n-C16:0) [cytosol] -> ADP [cytosol] + H+ [cytosol] + Phosphatidylglycerophosphate (dihexadecanoyl, n-C16:0) [periplasm] + Phosphate [cytosol] | several | - | k141_1_13 or k141_1_14 | -
Phosphatidylglycerophosphate transport via ABC system (n-C16:1, periplasm) | ATP [cytosol] + H2O [cytosol] + Phosphatidylglycerophosphate (dihexadec-9-enoyl, n-C16:1) [cytosol] -> ADP [cytosol] + H+ [cytosol] + Phosphatidylglycerophosphate (dihexadec-9-enoyl, n-C16:1) [periplasm] + Phosphate [cytosol] | several | - | k141_1_13 or k141_1_14 | -
Phosphatidylglycerophosphate transport via ABC system (n-C18:0, periplasm) | ATP [cytosol] + H2O [cytosol] + Phosphatidylglycerophosphate (dioctadecanoyl, n-C18:0) [cytosol] -> ADP [cytosol] + H+ [cytosol] + Phosphatidylglycerophosphate (dioctadecanoyl, n-C18:0) [periplasm] + Phosphate [cytosol] | several | - | k141_1_13 or k141_1_14 | -
Phosphatidylglycerophosphate transport via ABC system (n-C18:1, periplasm) | ATP [cytosol] + H2O [cytosol] + Phosphatidylglycerophosphate (dioctadec-11-enoyl, n-C18:1) [cytosol] -> ADP [cytosol] + H+ [cytosol] + Phosphatidylglycerophosphate (dioctadec-11-enoyl, n-C18:1) [periplasm] + Phosphate [cytosol] | several | - | k141_1_13 or k141_1_14 | -
Na+/Propionate symporter (periplasm) | Sodium [periplasm] + Propionate (n-C3:0) [periplasm] -> Sodium [cytosol] + Propionate (n-C3:0) [cytosol] | several | - | k141_31_50 | -
L-proline transport via ABC system (periplasm) | ATP [cytosol] + H2O [cytosol] + L-Proline [periplasm] -> ADP [cytosol] + H+ [cytosol] + Phosphate [cytosol] + L-Proline [cytosol] | several | - | k141_27_36 or k141_27_46 or k141_33_26 or (k141_26_10 and k141_33_26) or (k141_27_127 and k141_27_31 and k141_2_5) or (k141_31_91 and k141_31_92 and k141_31_93 and k141_31_94 and k141_31_95) | -
L-proline reversible transport via proton symport (periplasm) | H+ [periplasm] + L-Proline [periplasm] -> H+ [cytosol] + L-Proline [cytosol] | several | - | k141_27_120 or k141_31_118 | -
Na+/Proline-L symporter (periplasm) | Sodium [periplasm] + L-Proline [periplasm] -> Sodium [cytosol] + L-Proline [cytosol] | several | - | k141_31_50 | -
Putrescine transport via ABC system (periplasm) | ATP [cytosol] + H2O [cytosol] + Putrescine [periplasm] -> ADP [cytosol] + H+ [cytosol] + Phosphate [cytosol] + Putrescine [cytosol] | several | 3.6.3.31 | k141_31_20 or k141_31_251 or (k141_31_20 and k141_31_22) or (k141_31_21 and k141_31_22) or (k141_12_26 and k141_31_21 and k141_31_22) or (k141_16_2 and k141_31_20 and k141_31_22) or (k141_31_113 and k141_31_20 and k141_31_22) or (k141_31_20 and k141_31_21 and k141_31_22) | -
Putrescine transport in via proton symport | H+ [periplasm] + Putrescine [periplasm] -> H+ [cytosol] + Putrescine [cytosol] | several | - | k141_27_22 | -
Quinate transport (periplasm) | Quinate [periplasm] <-> Quinate [cytosol] | several | - | - | -
Quinateproton symport transport | H+ [periplasm] + Quinate [periplasm] -> H+ [cytosol] + Quinate [cytosol] | several | - | k141_27_120 | -
R 3 Hydroxy acid transport diffusion C101   periplasm | 3 Hydroxy 4Z decenic acid [periplasm] <-> 3 Hydroxy 4Z decenic acid [cytosol] | several | - | - | -
R 3 Hydroxy acid transport diffusion C50   periplasm | 3 Hydroxypentanoic acid [periplasm] <-> 3 Hydroxypentanoic acid [cytosol] | several | - | - | -
R 3 Hydroxy acid transport diffusion C80   periplasm | 3 hydroxyoctanoic acid [periplasm] <-> 3 hydroxyoctanoic acid [cytosol] | several | - | - | -
D-ribose transport via ABC system (periplasm) | ATP [cytosol] + H2O [cytosol] + D-Ribose [periplasm] -> ADP [cytosol] + H+ [cytosol] + Phosphate [cytosol] + D-Ribose [cytosol] | several | 3.6.3.17 | k141_33_19 or k141_33_32 or (k141_22_149 and k141_6_19) or (k141_33_32 and k141_6_19) | -
Salmochelin S4 transport via ABC system periplasm | ATP [cytosol] + H2O [cytosol] + Salmochelin-S4 [cytosol] -> ADP [cytosol] + H+ [cytosol] + Phosphate [cytosol] + Salmochelin-S4 [periplasm] | several | - | k141_1_14 | -
L-serine via sodium symport (periplasm) | Sodium [periplasm] + L-Serine [periplasm] -> Sodium [cytosol] + L-Serine [cytosol] | several | - | k141_2_9 | -
Shikimate transport in via proton symport (periplasm) | H+ [periplasm] + Shikimate [periplasm] -> H+ [cytosol] + Shikimate [cytosol] | several | - | k141_27_120 or k141_31_104 | -
Sulfite transport via ABC system (periplasm) | ATP [cytosol] + H2O [cytosol] + Sulfite [periplasm] -> ADP [cytosol] + H+ [cytosol] + Phosphate [cytosol] + Sulfite [cytosol] | several | - | k141_30_37 or (k141_31_21 and k141_31_251 and k141_6_30) | -
Sucrose transport via PEP:Pyr  (periplasm) | Phosphoenolpyruvate [cytosol] + Sucrose [periplasm] -> Pyruvate [cytosol] + Sucrose 6-phosphate [cytosol] | several | - | k141_31_228 | -
L-threonine transport via ABC system (periplasm) | ATP [cytosol] + H2O [cytosol] + L-Threonine [periplasm] -> ADP [cytosol] + H+ [cytosol] + Phosphate [cytosol] + L-Threonine [cytosol] | several | - | k141_8_18 and k141_8_19 and k141_8_20 and k141_8_21 | -
L-threonine  via sodium symport (periplasm) | Sodium [periplasm] + L-Threonine [periplasm] -> Sodium [cytosol] + L-Threonine [cytosol] | several | - | k141_2_9 | -
Trinitrotoluene transport via diffusion  periplasm to cytosol  irreversible | 2 4 6 Trinitrotoluene [periplasm] -> 2 4 6 Trinitrotoluene [cytosol] | several | - | - | -
Trehalose transport via PEP:Pyr PTS (periplasm) | Phosphoenolpyruvate [cytosol] + Trehalose [periplasm] -> Pyruvate [cytosol] + Alpha,alpha'-Trehalose 6-phosphate [cytosol] | several | 2.7.1.69 | k141_31_228 or k141_31_427 | -
UHBZ1t LPAREN pp RPAREN | 4-Hydroxybenzoate [periplasm] + H+ [periplasm] -> 4-Hydroxybenzoate [cytosol] + H+ [cytosol] | several | - | k141_33_129 | -
Uric acid transporter | H+ [periplasm] + Urate [periplasm] -> H+ [cytosol] + Urate [cytosol] | several | - | k141_10_85 | -
Uracil transport in via proton symport (periplasm) | H+ [periplasm] + Uracil [periplasm] -> H+ [cytosol] + Uracil [cytosol] | several | - | k141_10_85 or k141_27_171 | -
Urea transport via facilitate diffusion (periplasm) | Urea [periplasm] <-> Urea [cytosol] | several | - | k141_34_9 | -
L-valine transport via ABC system (periplasm) | ATP [cytosol] + H2O [cytosol] + L-Valine [periplasm] -> ADP [cytosol] + H+ [cytosol] + Phosphate [cytosol] + L-Valine [cytosol] | several | - | (k141_27_127 and k141_27_31 and k141_2_5) or (k141_8_18 and k141_8_19 and k141_8_20 and k141_8_21) | -
Xanthine transport in via proton symport (periplasm) | H+ [periplasm] + Xanthine [periplasm] -> H+ [cytosol] + Xanthine [cytosol] | several | - | k141_10_85 or k141_27_171 | -
D-xylose transport via ABC system (periplasm) | ATP [cytosol] + H2O [cytosol] + D-Xylose [periplasm] -> ADP [cytosol] + H+ [cytosol] + Phosphate [cytosol] + D-Xylose [cytosol] | several | - | k141_33_32 | -
D-xylose transport in via proton symport (periplasm) | H+ [periplasm] + D-Xylose [periplasm] -> H+ [cytosol] + D-Xylose [cytosol] | several | - | k141_33_129 | -
Autoinducer-2 ABC transporter | ATP [cytosol] + H2O [cytosol] + (2R,4S)-2-methyl-2,3,3,4-tetrahydroxytetrahydrofuran [periplasm] -> ADP [cytosol] + H+ [cytosol] + (2R,4S)-2-methyl-2,3,3,4-tetrahydroxytetrahydrofuran [cytosol] + Phosphate [cytosol] | several | - | k141_33_32 | -
Quorum signal AI-2 exporter | (2R,4S)-2-methyl-2,3,3,4-tetrahydroxytetrahydrofuran [cytosol] -> (2R,4S)-2-methyl-2,3,3,4-tetrahydroxytetrahydrofuran [periplasm] | several | - | - | -
L-arabinose transport via proton symport (periplasm) | L-Arabinose [periplasm] + H+ [periplasm] -> L-Arabinose [cytosol] + H+ [cytosol] | several | - | - | -
L-arabinose transport via proton antiport (periplasm) | L-Arabinose [cytosol] + H+ [periplasm] -> L-Arabinose [periplasm] + H+ [cytosol] | several | - | k141_12_25 or k141_27_134 | -
Cadmium (Cd+2) transport out via proton antiport (periplasm) | Cadmium [cytosol] + H+ [periplasm] + Potassium [periplasm] -> Cadmium [periplasm] + H+ [cytosol] + Potassium [cytosol] | several | - | k141_12_35 | -
Ammonium transport out via K+ antiport (periplasm) | Potassium [cytosol] + Ammonium [periplasm] -> Potassium [periplasm] + Ammonium [cytosol] | several | - | k141_31_167 | -
Cobalt transport out via proton antiporter (periplasm) | Co2+ [cytosol] + H+ [periplasm] + Potassium [periplasm] -> Co2+ [periplasm] + H+ [cytosol] + Potassium [cytosol] | several | - | k141_12_35 | -
H+/K+ gastric/non-gastric P-ATPase and ABC ATPase (periplasm) | ATP [cytosol] + H2O [cytosol] + Potassium [periplasm] -> ADP [cytosol] + H+ [periplasm] + Potassium [cytosol] + Phosphate [cytosol] | several | 3.6.3.10, 3.6.3.12 | k141_31_157 and k141_31_158 and k141_31_159 | -
Nickel transport out via antiport (periplasm) | H+ [periplasm] + Potassium [periplasm] + Nickel [cytosol] -> H+ [cytosol] + Potassium [cytosol] + Nickel [periplasm] | several | - | k141_12_35 | -
Zinc transport out via antiport (periplasm) | H+ [periplasm] + Potassium [periplasm] + Zinc [cytosol] -> H+ [cytosol] + Potassium [cytosol] + Zinc [periplasm] | several | - | k141_12_35 | -
Choline transport via ABC system (periplasm) | ATP [cytosol] + Choline [periplasm] + H2O [cytosol] -> ADP [cytosol] + Choline [cytosol] + H+ [cytosol] + Phosphate [cytosol] | several | - | k141_8_3 | -
Choline transport via proton antiport (periplasm) | Choline [cytosol] + H+ [periplasm] -> Choline [periplasm] + H+ [cytosol] | several | - | - | -
D-carnitine transport via ABC system (periplasm) | ATP [cytosol] + D-Carnitine [periplasm] + H2O [cytosol] -> ADP [cytosol] + D-Carnitine [cytosol] + H+ [cytosol] + Phosphate [cytosol] | several | - | k141_27_36 or k141_33_26 or (k141_26_10 and k141_33_26) | -
L-carnitine/D-carnitine antiporter (periplasm) | D-Carnitine [cytosol] + L-Carnitine [periplasm] -> D-Carnitine [periplasm] + L-Carnitine [cytosol] | several | - | - | -
D-carnitine outward transport (H+ antiport) | D-Carnitine [periplasm] + H+ [periplasm] -> D-Carnitine [cytosol] + H+ [cytosol] | several | - | k141_27_120 | -
Chromate transport via ABC system (periplasm) | ATP [cytosol] + Chromate [periplasm] + H2O [cytosol] -> ADP [cytosol] + Chromate [cytosol] + H+ [cytosol] + Phosphate [cytosol] | several | - | k141_30_37 or (k141_31_21 and k141_31_251 and k141_6_30) | -
Chromate transport out via proton antiport (cytoplasm to periplasm) | Chromate [cytosol] + H+ [periplasm] -> Chromate [periplasm] + H+ [cytosol] | several | - | - | -
L-cysteine export via ABC system (cytoplasm to periplasm) | ATP [cytosol] + L-Cysteine [cytosol] + H2O [cytosol] -> ADP [cytosol] + L-Cysteine [periplasm] + H+ [cytosol] + Phosphate [cytosol] | several | 3.6.3.21 | k141_34_71 or (k141_10_90 and k141_34_71) | -
L-cysteine uptake via ABC system (periplasm) | ATP [cytosol] + L-Cysteine [periplasm] + H2O [cytosol] -> ADP [cytosol] + L-Cysteine [cytosol] + H+ [cytosol] + Phosphate [cytosol] | several | 3.6.3.21 | k141_10_59 and k141_10_60 and k141_10_61 | -
Glycine betaine transport via ABC system (periplasm) | ATP [cytosol] + Glycine betaine [periplasm] + H2O [cytosol] -> ADP [cytosol] + Glycine betaine [cytosol] + H+ [cytosol] + Phosphate [cytosol] | several | - | k141_27_36 or k141_8_3 | -
Glycine betaine transport via proton antiport (periplasm) | Glycine betaine [cytosol] + H+ [periplasm] -> Glycine betaine [periplasm] + H+ [cytosol] | several | - | - | -
Glycine betaine transport via proton symport (periplasm) | Glycine betaine [periplasm] + H+ [periplasm] -> Glycine betaine [cytosol] + H+ [cytosol] | several | - | k141_27_120 | -
Glycine transport in via proton symport (periplasm) | Glycine [periplasm] + H+ [periplasm] -> Glycine [cytosol] + H+ [cytosol] | several | - | k141_31_126 | -
Glycine transport via facillitated diffusion | Glycine [cytosol] <-> Glycine [periplasm] | several | - | k141_34_9 | -
Glutathione export via ABC system (cytoplasm to periplasm) | ATP [cytosol] + Reduced glutathione [cytosol] + H2O [cytosol] -> ADP [cytosol] + Reduced glutathione [periplasm] + H+ [cytosol] + Phosphate [cytosol] | several | - | k141_1_13 or k141_34_71 or (k141_10_90 and k141_34_71) | -
Reduced glutathione via ABC system (periplasm) | ATP [cytosol] + Reduced glutathione [periplasm] + H2O [cytosol] -> ADP [cytosol] + Reduced glutathione [cytosol] + H+ [cytosol] + Phosphate [cytosol] | several | - | (k141_33_120 and k141_33_121 and k141_33_148) or (k141_33_120 and k141_33_121 and k141_33_122 and k141_33_148) | -
Lactose transport via proton aniport (periplasm) | H+ [periplasm] + Lactose [cytosol] -> H+ [cytosol] + Lactose [periplasm] | several | - | k141_12_25 or k141_27_134 | -
Lactose transport via proton symport (periplasm) | H+ [periplasm] + Lactose [periplasm] -> H+ [cytosol] + Lactose [cytosol] | several | - | k141_17_23 | -
Melibiose transport in via symport (periplasm) | H+ [periplasm] + Melibiose [periplasm] -> H+ [cytosol] + Melibiose [cytosol] | several | - | k141_7_42 | -
Melibiose transport in via antiport (periplasm) | H+ [periplasm] + Melibiose [cytosol] -> H+ [cytosol] + Melibiose [periplasm] | several | - | k141_12_25 or k141_27_134 | -
L-phenylalanine reversible transport via proton symport (periplasm) | H+ [periplasm] + L-Phenylalanine [periplasm] -> H+ [cytosol] + L-Phenylalanine [cytosol] | several | - | k141_31_118 or k141_31_83 | -
L-phenylalanine transport out (periplasm) | L-Phenylalanine [cytosol] -> L-Phenylalanine [periplasm] | several | - | k141_31_83 | -
Spermidine transport via ABC system (periplasm) | ATP [cytosol] + H2O [cytosol] + Spermidine [periplasm] -> ADP [cytosol] + H+ [cytosol] + Phosphate [cytosol] + Spermidine [cytosol] | several | 3.6.3.31 | k141_31_20 or k141_31_251 or (k141_16_2 and k141_31_20 and k141_31_22) or (k141_31_113 and k141_31_20 and k141_31_22) | -
Spermidine transport out via proton antiport (periplasm) | H+ [periplasm] + Spermidine [cytosol] -> H+ [cytosol] + Spermidine [periplasm] | several | - | - | -
L-tryptophan reversible transport via proton symport (periplasm) | H+ [periplasm] + L-Tryptophan [periplasm] -> H+ [cytosol] + L-Tryptophan [cytosol] | several | - | k141_31_118 or k141_31_83 | -
L-tryptophan transport out (periplasm) | L-Tryptophan [cytosol] -> L-Tryptophan [periplasm] | several | - | k141_31_83 | -
L-tyrosine reversible transport via proton symport (periplasm) | H+ [periplasm] + L-Tyrosine [periplasm] -> H+ [cytosol] + L-Tyrosine [cytosol] | several | - | k141_31_118 or k141_31_83 | -
L-tyrosine transport out (periplasm) | L-Tyrosine [cytosol] -> L-Tyrosine [periplasm] | several | - | k141_31_83 | -

Subsystem: Transport, Inner Membrane